Exchange and demand reactions in an organism or community that the file does not name
Subsystem of SRR9220367.asm1 (Gibbons-Lab/2021_microbiome_course_data), a genome-scale metabolic model of an organism or community that the file does not name. It holds 246 reactions.

Boundary reactions, cytosol, leaves the system: 2-Octaprenyl-6-hydroxyphenol; P-Cresol; Lipoate (protein bound).

Boundary reactions, extracellular space, both ways: (R)-Propane-1,2-diol; (S)-Propane-1,2-diol; 1,4-alpha-D-glucan; 2,5-diketo-D-gluconate; 2-Dehydro-3-deoxy-D-gluconate; N 2 methyl 3 5 dinitrophenyl 4 methyl 3 5 dinitroaniline; 2 methylpropanoic acid; 2-Phosphoglycolate; 3,4-Dihydroxybenzoate; N N bis 3 5 dinitrotolyl amine; 3 AMP; 3 CMP; Guanosine 3 phosphate; 3 methylbutanoic acid; 3-Oxoadipate; 3 UMP; 4-Aminobutanoate; 4-Amino-5-hydroxymethyl-2-methylpyrimidine; 4-Hydroxy-benzyl alcohol; 4-Hydroxybenzoate; Trans 4 Hydroxy L proline; 4 Oxopentanoate; 5-Dehydro-D-gluconate; 5'-deoxyribose; L-alanine-L-glutamate; Alpha L Arabinan; L-Cysteate; 3 Hydroxy 4Z decenic acid; 3 hydroxydecanoic acid; 3 hydroxyoctanoic acid; 3 Hydroxytetradecanoic acid; D-Arabitol; L Arabinitol; Acetoacetate; Acetaldehyde; N-Acetyl-D-glucosamine; N-Acetyl-D-mannosamine; N-Acetylneuraminate; R Acetoin; Acetamide; Adenine; Adenosine; 2-Oxoglutarate; Beta-Alanine; Ala L asp L; Ala L glu L; D-Alanine; L-Alanine; D-Alanyl-D-alanine; N-Acetyl-D-glucosamine(anhydrous)N-Acetylmuramic acid; L-Arabinose; Alpha-L-Arabinan (3 subunits); Arbutin; L-Arginine; L-Ascorbate; L-Asparagine; L-Aspartate; Biotin; Benzoate; Benzyl alcohol; Calcium; Cellobiose; Cys Gly; Choline; N,N'-diacetylchitobiose; Citrate; Chloride; CO2; Carbon monoxide; Coenzyme A; Co2+; Creatine cytosol; L-Carnitine; Creatinine; Copper; L-Cysteine; Decanoate (n-C10:0); Dextrin; 4,5-dihydroxy-2,3-pentanedione; Deoxyribose; 1-deoxy-D-xylulose; Enterochelin; Ethanolamine; Fe2+; Iron (Fe3+); Fe(III)dicitrate; Ferrypyoverdine P putida KT2440 specific; Fe-enterobactin; Folate; D-Fructose; L-fuculose; D-Glucose 1-phosphate; Sn-Glycero-3-phosphocholine; Sn-Glycero-3-phosphoethanolamine; Glycerophosphoglycerol; Sn-Glycero-3-phospho-1-inositol; Glycerophosphoserine; Beta D-Galactose; D-Galactose; Galactitol; D-Glucosamine; Glycolaldehyde; D-Glucose; Alpha D-glucose; D Gluconate; D-Gluconate; D-Glucarate; L-Glutamine; L-Glutamate; Beta-1,3/1,4-glucan (Barley, n=4, Glc beta1->3,4 Glc); Beta-1,3/1,4-glucan (Barley, n=6, Glc beta1->3,4 Glc); Glutarate; Gly asn L; Gly asp L; Glycine; Gly glu L; Gly pro L C7H12N2O3; D-Glyceraldehyde; Glycine betaine; Glycerol 2-phosphate; Glycerol 3-phosphate; Glycerol; Glycolate; Reduced glutathione; Guanine; H2O; Hydrogen sulfide; H+; Bicarbonate; L-Histidine; Hydroquinone; Hexanoate (n-C6:0); Hypoxanthine; Isobutanol; L-Idonate; L-Isoleucine; Myo-Inositol; Iron bound extracellular staphyloferrin A; Iron bound extracellular staphyloferrin B; Potassium; Lactose; L-Leucine; Lipoate; Laminaribiose; L-Lysine; D-Malate; Maltose; Maltoheptaose; Maltohexaose; Maltotriose.

Boundary reactions, extracellular space, both ways: Maltotetraose; D-Mannose; Mannobiose (beta-1,4); Mannotriose (beta-1,4); Melibiose; Methanol; Met L ala L C8H16N2O3S; D-Methionine; L-Methionine; L methionine R oxide; L Methionine S oxide; L-methionine-R-sulfoxide; L-Methionine Sulfoxide; Magnesium; S-Methyl-L-methionine; Manganese; D-Mannitol 1-phosphate; D-Mannitol; Molybdate; Methanesulfonate; Nicotinamide; Ammonium; NMN; Nitrite; Nitrate; O2; Octadecenoate (n-C18:1); Octanoate (n-C8:0); Ornithine; Phenylacetaldehyde; Phenylethyl alcohol; Phenethylamine; L-Phenylalanine; Protoheme; Phosphate; (R)-Pantothenate; Propionate (n-C3:0); Propanoyl phosphate; Diphosphate; L-Proline; Proline-histidine-glutamine tripeptide; O-Phospho-L-serine; Putrescine; Pyoverdine P putida specific; Pyruvate; Alpha-D-Ribose 5-phosphate; Raffinose; Ribitol; D-Ribose; Riboflavin C17H20N4O6; L-Rhamnose; Sulfur; Salmochelin-S4; Salmochelin-S4-Fe-III; D-Sorbitol; Selenate; D-Serine; L-Serine; Serine-glutamine-glycine tripeptide; Shikimate; Selenite; Sulfate; Spermidine; Starch; Staphyloferrin A; Staphyloferrin B; Succinate; Sucrose; L-tartrate; Taurine; Thiamin; L-Threonine; L-Threonine O-3-phosphate; 2 4 6 Trinitrotoluene; Trehalose; L-Tryptophan; Thiosulfate; Trithionate; L-Tyrosine; Undecaprenyl diphosphate; Undecaprenyl phosphate; UMP; Uracil; Urate; Urea; Uridine; L-Valine; Xanthine; Xylotriose; D-Xylose; Xylan (4 backbone units, 1 glcur side chain); Xylobiose; Zinc.